Cardiolipin Biosynthesis CL(i-12:0/i-12:0/a-13:0/i-13:0) (SMP0051087, PW051995)

Organism: Homo sapiens
Category: Disease

Summary:
Cardiolipin (CL) is an important component of the inner mitochondrial membrane where it constitutes about 20% of the total lipid composition. It is essential for the optimal function of numerous enzymes that are involved in mitochondrial energy metabolism. (Wikipedia) Cardiolipin biosynthesis occurs mainly in the mitochondria, but there also exists an alternative synthesis route for CDP-diacylglycerol that takes place in the endoplasmic reticulum. This second route may supplement this pathway. All membrane-localized enzymes are coloured dark green in the image. First, dihydroxyacetone phosphate (or glycerone phosphate) from glycolysis is used by the cytosolic enzyme glycerol-3-phosphate dehydrogenase [NAD(+)] to synthesize sn-glycerol 3-phosphate. Second, the mitochondrial outer membrane enzyme glycerol-3-phosphate acyltransferase esterifies an acyl-group to the sn-1 position of sn-glycerol 3-phosphate to form 1-acyl-sn-glycerol 3-phosphate (lysophosphatidic acid or LPA). Third, the enzyme 1-acyl-sn-glycerol-3-phosphate acyltransferase converts LPA into phosphatidic acid (PA or 1,2-diacyl-sn-glycerol 3-phosphate) by esterifying an acyl-group to the sn-2 position of the glycerol backbone. PA is then transferred to the inner mitochondrial membrane to continue cardiolipin synthesis. Fourth, magnesium-dependent phosphatidate cytidylyltransferase catalyzes the conversion of PA into CDP-diacylglycerol. Fifth, CDP-diacylglycerol--glycerol-3-phosphate 3-phosphatidyltransferase synthesizes phosphatidylglycerophosphate (PGP). Sixth, phosphatidylglycerophosphatase and protein-tyrosine phosphatase dephosphorylates PGP to form phosphatidylglycerol (PG). Last, cardiolipin synthase catalyzes the synthesis of cardiolipin by transferring a phosphatidyl group from a second CDP-diacylglycerol to PG. It requires a divalent metal cation cofactor. Newly synthesized cardiolipins undergo remodeling, a process carried out by the enzyme tafazzin. A mutated tafazzin gene disrupts this post-synthetic remodeling and causes Barth syndrome (BTHS), an X-linked human disease (PMID: 16973164). BTHS patients seem to lack acyl specificity and consequently, many potential cardiolipin species can exist (PMID: 16226238).

Reactions and transport:
1. NADH + Dihydroxyacetone phosphate + Hydrogen Ion => NAD + Glycerol 3-phosphate; catalysed by Glycerol-3-phosphate dehydrogenase [NAD(+)], cytoplasmic (GPD1)
2. Isododecanoyl-CoA + Glycerol 3-phosphate => Coenzyme A + LPA(i-12:0/0:0); catalysed by Glycerol-3-phosphate acyltransferase 1, mitochondrial (GPAM)
3. LPA(i-12:0/0:0) + Isododecanoyl-CoA => Coenzyme A + PA(i-12:0/i-12:0); catalysed by 1-acyl-sn-glycerol-3-phosphate acyltransferase epsilon (AGPAT5)
4. PA(i-12:0/i-12:0) + Cytidine triphosphate => Pyrophosphate + CDP-DG(i-12:0/i-12:0); catalysed by Phosphatidate cytidylyltransferase 2 (CDS2); EC 2.7.7.41
5. CDP-DG(i-12:0/i-12:0) + Glycerol 3-phosphate => Cytidine monophosphate + PGP(i-12:0/i-12:0); catalysed by CDP-diacylglycerol--glycerol-3-phosphate 3-phosphatidyltransferase, mitochondrial (PGS1); EC 2.7.8.5
6. Water + PGP(i-12:0/i-12:0) => PG(i-12:0/i-12:0) + Phosphate; catalysed by Phosphatidylglycerophosphatase and protein-tyrosine phosphatase 1 (PTPMT1)
7. PG(i-12:0/i-12:0) + CDP-DG(a-13:0/i-13:0) => Cytidine monophosphate + CL(i-12:0/i-12:0/a-13:0/i-13:0); catalysed by Cardiolipin synthase (CRLS1)

Linked pathways:
Glycolysis via Dihydroxyacetone phosphate

Proteins:
Phosphatidate cytidylyltransferase 2 (CDS2, O95674); Cardiolipin synthase (CRLS1, Q9UJA2); CDP-diacylglycerol--glycerol-3-phosphate 3-phosphatidyltransferase, mitochondrial (PGS1, Q32NB8); Glycerol-3-phosphate acyltransferase 1, mitochondrial (GPAM, Q9HCL2); Glycerol-3-phosphate dehydrogenase [NAD(+)], cytoplasmic (GPD1, P21695); Phosphatidylglycerophosphatase and protein-tyrosine phosphatase 1 (PTPMT1, Q8WUK0); 1-acyl-sn-glycerol-3-phosphate acyltransferase epsilon (AGPAT5, Q9NUQ2)

Metabolites:
CDP-DG(a-13:0/i-13:0); CDP-DG(i-12:0/i-12:0); CL(i-12:0/i-12:0/a-13:0/i-13:0); Coenzyme A; Cytidine monophosphate; Cytidine triphosphate; Dihydroxyacetone phosphate; Glycerol 3-phosphate; Hydrogen Ion; Isododecanoyl-CoA; LPA(i-12:0/0:0); NAD; NADH; PA(i-12:0/i-12:0); PG(i-12:0/i-12:0); PGP(i-12:0/i-12:0); Phosphate; Pyrophosphate; Water

References:
PMID 16678169, PMID 21173190, PMID 22409430, PMID 18238778, PMID 16460752, PMID 24549054, PMID 7772607, PMID 14702039, PMID 17974005